One subsystem of Path2Models BMID000000141441, a genome-scale metabolic model of Lactobacillus plantarum (strain ST-III): 6 reactions and 5 genes.
The model assigns no subsystems; reactions are grouped by the KEGG pathway of their KEGG reaction, so a group may be only a fragment of its pathway. Arrows are two-way because the pipeline did not curate directions.

1. L-Glutamate:ammonia ligase (ADP-forming), EC 6.3.1.2
   H(+) + L-glutamine zwitterion + ADP + phosphate ⇌ NH4(+) + ATP + L-glutamate  (intracellular)
   Genes: LPST_C1250

2. L-Glutamate:NADP+ oxidoreductase (deaminating), EC 1.4.1.13, 1.4.1.2, 1.4.1.3, 1.4.1.4
   H2O + NADP(+) + L-glutamate ⇌ H(+) + NH4(+) + 2-oxoglutarate + NADPH  (intracellular)
   Genes: LPST_C0940

3. L-glutamate:NAD+ oxidoreductase (deaminating), EC 1.4.1.2, 1.4.1.3, 1.4.1.4
   H2O + NAD(+) + L-glutamate ⇌ H(+) + NADH(2-) + NH4(+) + 2-oxoglutarate  (intracellular)
   Genes: LPST_C0940

4. L-glutamate:NAD+ oxidoreductase (transaminating), EC 1.4.1.14
   H(+) + NADH(2-) + 2-oxoglutarate + L-glutamine zwitterion ⇌ NAD(+) + 2 L-glutamate  (intracellular)
   Genes: LPST_C0940 or LPST_C0788 or LPST_C2537

5. L-Glutamate:NADP+ oxidoreductase (transaminating), EC 1.4.1.13
   H(+) + 2-oxoglutarate + L-glutamine zwitterion + NADPH ⇌ NADP(+) + 2 L-glutamate  (intracellular)
   Genes: LPST_C0940 or LPST_C0788 or LPST_C2537

6. carbonate hydro-lyase (carbon-dioxide-forming), EC 1.6.5.4, 4.2.1.1
   H(+) + bicarbonate ⇌ CO(2) + H2O  (intracellular)
   Genes: LPST_C2246

Genes: LPST_C0940, LPST_C1250, LPST_C2246, LPST_C0788, LPST_C2537

Subsystem: Nitrogen metabolism